One subsystem of BiGGr 562_46746, a genome-scale metabolic model of Escherichia coli (genome 562.46746): 5 reactions and 5 genes.
The model file names no subsystems; reactions are grouped by the subsystem or pathway that their identifiers have in BiGG, VMH, KEGG or MetaCyc, so a group may be only a fragment of its pathway.

1. N-acetylglucosamine kinase, EC 2.7.1.59
   N-acetyl-D-glucosamine + ATP(4-) → N-acetyl-D-glucosamine 6-phosphate(2-) + ADP(3-) + hydron  (cytosol)
   Genes: OJKICBGK_03211

2. L-alanyl-gamma-glutamate epimerase, EC 5.1.1.20
   L-alanyl-D-glutamate(1-) ⇌ L-alanyl-L-glutamate(1-)  (cytosol)
   Genes: OJKICBGK_02816

3. L-alanyl-gamma-L-glutamate peptidase, EC 3.4.13.18
   L-alanyl-L-glutamate(1-) + H2O → L-alanine + L-glutamate(1-)  (cytosol)
   Genes: OJKICBGK_04425

4. 1,6-anhydrous-N-Acetylmuramate kinase
   1,6-anhydro-N-acetyl-beta-muramate + ATP(4-) + H2O → N-acetyl-beta-muramate 6-phosphate + ADP(3-) + hydron  (cytosol)
   Genes: OJKICBGK_02365

5. D-alanine-D-alanine dipeptidase, EC 3.4.13.22
   D-alanyl-D-alanine zwitterion + H2O → 2 D-alanine  (cytosol)
   Genes: OJKICBGK_02623

Subsystem: Murein Recycling